# Metabolic pathways - Ruminococcus lactaris (part 2 of 4)
KEGG pathway rlr01100
Organism: Ruminococcus lactaris (Prokaryotes > Bacteria > Clostridia > Mediterraneibacter)
Projected from a reference pathway through KEGG orthologs, so not all of it need apply to this organism.

## C5 isoprenoid biosynthesis, non-mevalonate pathway (module M00096, partly present)
(4) 4-(Cytidine 5'-diphospho)-2-C-methyl-D-erythritol <=> 2-Phospho-4-(cytidine 5'-diphospho)-2-C-methyl-D-erythritol. 4-(Cytidine 5'-diphospho)-2-C-methyl-D-erythritol + ATP <=> 2-Phospho-4-(cytidine 5'-diphospho)-2-C-methyl-D-erythritol + ADP (R05634, EC 2.7.1.148). Catalysed by 4-diphosphocytidyl-2-C-methyl-D-erythritol kinase: ispE (NQ541_10265).
(5) 2-Phospho-4-(cytidine 5'-diphospho)-2-C-methyl-D-erythritol <=> 2-C-Methyl-D-erythritol 2,4-cyclodiphosphate. 2-Phospho-4-(cytidine 5'-diphospho)-2-C-methyl-D-erythritol <=> 2-C-Methyl-D-erythritol 2,4-cyclodiphosphate + CMP (R05637, EC 4.6.1.12). Catalysed by 2-C-methyl-D-erythritol 2,4-cyclodiphosphate synthase: ispF (NQ541_04540).
(6) 2-C-Methyl-D-erythritol 2,4-cyclodiphosphate <=> 1-Hydroxy-2-methyl-2-butenyl 4-diphosphate. 2-C-Methyl-D-erythritol 2,4-cyclodiphosphate + 2 Reduced ferredoxin <=> 1-Hydroxy-2-methyl-2-butenyl 4-diphosphate + H2O + 2 Oxidized ferredoxin (R08689, EC 1.17.7.1). Catalysed by (E)-4-hydroxy-3-methylbut-2-enyl-diphosphate synthase: ispG (NQ541_04385). Alternatively: 1-Hydroxy-2-methyl-2-butenyl 4-diphosphate + H2O + Oxidized flavodoxin <=> 2-C-Methyl-D-erythritol 2,4-cyclodiphosphate + Reduced flavodoxin (R10859, EC 1.17.7.3). Catalysed by (E)-4-hydroxy-3-methylbut-2-enyl-diphosphate synthase: ispG.
(7) 1-Hydroxy-2-methyl-2-butenyl 4-diphosphate <=> Isopentenyl diphosphate. 1-Hydroxy-2-methyl-2-butenyl 4-diphosphate + 2 Reduced ferredoxin + 2 H+ <=> Isopentenyl diphosphate + 2 Oxidized ferredoxin + H2O (R05884, EC 1.17.7.4). Catalysed by 4-hydroxy-3-methylbut-2-en-1-yl diphosphate reductase: ispH (NQ541_05755).
(8) Isopentenyl diphosphate <=> Dimethylallyl diphosphate. Reaction R01123. No gene is listed for this step.

## Shikimate pathway, phosphoenolpyruvate + erythrose-4P => chorismate (module M00022, partly present)
(1) Phosphoenolpyruvate + D-Erythrose 4-phosphate <=> 2-Dehydro-3-deoxy-D-arabino-heptonate 7-phosphate. Phosphoenolpyruvate + D-Erythrose 4-phosphate + H2O <=> 2-Dehydro-3-deoxy-D-arabino-heptonate 7-phosphate + Orthophosphate (R01826, EC 2.5.1.54). Catalysed by 3-deoxy-7-phosphoheptulonate synthase: NQ541_07015; 3-deoxy-7-phosphoheptulonate synthase: aroF (NQ541_08495).
(2) 2-Dehydro-3-deoxy-D-arabino-heptonate 7-phosphate <=> 3-Dehydroquinate. 2-Dehydro-3-deoxy-D-arabino-heptonate 7-phosphate <=> 3-Dehydroquinate + Orthophosphate (R03083, EC 4.2.3.4). Catalysed by 3-dehydroquinate synthase: aroB (NQ541_08500).
(3) 3-Dehydroquinate <=> 3-Dehydroshikimate. 3-Dehydroquinate <=> 3-Dehydroshikimate + H2O (R03084, EC 4.2.1.10). Catalysed by 3-dehydroquinate dehydratase I: aroD (NQ541_02935).
(4) 3-Dehydroshikimate <=> Shikimate. Reaction R02413. No gene is listed for this step.
(5) Shikimate <=> Shikimate 3-phosphate. ATP + Shikimate <=> ADP + Shikimate 3-phosphate (R02412, EC 2.7.1.71). Catalysed by shikimate kinase: NQ541_11820.
(6) Shikimate 3-phosphate <=> 5-O-(1-Carboxyvinyl)-3-phosphoshikimate. Phosphoenolpyruvate + Shikimate 3-phosphate <=> Orthophosphate + 5-O-(1-Carboxyvinyl)-3-phosphoshikimate (R03460, EC 2.5.1.19). Catalysed by 3-phosphoshikimate 1-carboxyvinyltransferase: aroA (NQ541_03815).
(7) 5-O-(1-Carboxyvinyl)-3-phosphoshikimate <=> Chorismate. 5-O-(1-Carboxyvinyl)-3-phosphoshikimate <=> Chorismate + Orthophosphate (R01714, EC 4.2.3.5). Catalysed by chorismate synthase: aroC (NQ541_05020).

## Histidine biosynthesis, PRPP => histidine (module M00026, partly present)
(1) 5-Phospho-alpha-D-ribose 1-diphosphate <=> 1-(5-Phospho-D-ribosyl)-ATP. 1-(5-Phospho-D-ribosyl)-ATP + Diphosphate <=> ATP + 5-Phospho-alpha-D-ribose 1-diphosphate (R01071, EC 2.4.2.17). Catalysed by ATP phosphoribosyltransferase: hisG (NQ541_05560); ATP phosphoribosyltransferase regulatory subunit: hisZ (NQ541_05565).
(2) 1-(5-Phospho-D-ribosyl)-ATP <=> Phosphoribosyl-AMP. Reaction R04035. No gene is listed for this step.
(3) Phosphoribosyl-AMP <=> 5-(5-Phospho-D-ribosylaminoformimino)-1-(5-phosphoribosyl)-imidazole-4-carboxamide. Reaction R04037. No gene is listed for this step.
(4) 5-(5-Phospho-D-ribosylaminoformimino)-1-(5-phosphoribosyl)-imidazole-4-carboxamide <=> N-(5'-Phospho-D-1'-ribulosylformimino)-5-amino-1-(5''-phospho-D-ribosyl)-4-imidazolecarboxamide. Reaction R04640. No gene is listed for this step.
(5) N-(5'-Phospho-D-1'-ribulosylformimino)-5-amino-1-(5''-phospho-D-ribosyl)-4-imidazolecarboxamide <=> D-erythro-1-(Imidazol-4-yl)glycerol 3-phosphate. N-(5'-Phospho-D-1'-ribulosylformimino)-5-amino-1-(5''-phospho-D-ribosyl)-4-imidazolecarboxamide + L-Glutamine <=> D-erythro-1-(Imidazol-4-yl)glycerol 3-phosphate + 1-(5'-Phosphoribosyl)-5-amino-4-imidazolecarboxamide + L-Glutamate (R04558, EC 4.3.2.10). Catalysed by imidazole glycerol-phosphate synthase subunit HisF: hisF (NQ541_09400); imidazole glycerol-phosphate synthase subunit HisH: hisH (NQ541_09405).
(6) D-erythro-1-(Imidazol-4-yl)glycerol 3-phosphate <=> 3-(Imidazol-4-yl)-2-oxopropyl phosphate. D-erythro-1-(Imidazol-4-yl)glycerol 3-phosphate <=> 3-(Imidazol-4-yl)-2-oxopropyl phosphate + H2O (R03457, EC 4.2.1.19). Catalysed by imidazoleglycerol-phosphate dehydratase: hisB (NQ541_05550).
(7) 3-(Imidazol-4-yl)-2-oxopropyl phosphate <=> L-Histidinol phosphate. L-Histidinol phosphate + 2-Oxoglutarate <=> 3-(Imidazol-4-yl)-2-oxopropyl phosphate + L-Glutamate (R03243, EC 2.6.1.9). Catalysed by histidinol-phosphate aminotransferase: hisC (NQ541_04370).
(8) L-Histidinol phosphate <=> L-Histidinol. Reaction R03013. No gene is listed for this step.
(9) L-Histidinol <=> L-Histidinal. L-Histidinol + NAD+ <=> L-Histidinal + NADH + H+ (R03012, EC 1.1.1.23). Catalysed by histidinol dehydrogenase: hisD (NQ541_05555).
(10) L-Histidinal <=> L-Histidine. L-Histidinal + H2O + NAD+ <=> L-Histidine + NADH + H+ (R01163, EC 1.1.1.23). Catalysed by histidinol dehydrogenase: hisD.

## Thiamine biosynthesis, prokaryotes, AIR (+ DXP/tyrosine) => TMP/TPP (module M00127, partly present)
(1) Sulfur-carrier protein <=> Adenylyl-[sulfur-carrier protein]. Sulfur-carrier protein + ATP <=> Adenylyl-[sulfur-carrier protein] + Diphosphate (R07459, EC 2.7.7.73). Catalysed by sulfur carrier protein ThiS adenylyltransferase: thiF (NQ541_11125).
(2) Adenylyl-[sulfur-carrier protein] <=> Thiocarboxy-[sulfur-carrier protein]. [Enzyme]-S-sulfanylcysteine + Adenylyl-[sulfur-carrier protein] + Reduced acceptor <=> AMP + Thiocarboxy-[sulfur-carrier protein] + [Enzyme]-cysteine + Acceptor (R07461, EC 2.8.1.4). Catalysed by tRNA uracil 4-sulfurtransferase: thiI (NQ541_08910).
(3) New starting compound: L-Tyrosine <=> Iminoglycine. L-Tyrosine + S-Adenosyl-L-methionine + Reduced acceptor <=> Iminoglycine + 4-Cresol + 5'-Deoxyadenosine + L-Methionine + Acceptor (R10246, EC 4.1.99.19). Catalysed by 2-iminoacetate synthase: hydG (NQ541_10500), thiH (NQ541_11115).
(4) 1-Deoxy-D-xylulose 5-phosphate + Iminoglycine + Thiocarboxy-[sulfur-carrier protein] <=> 2-[(2R,5Z)-2-Carboxy-4-methylthiazol-5(2H)-ylidene]ethyl phosphate. 1-Deoxy-D-xylulose 5-phosphate + Iminoglycine + Thiocarboxy-[sulfur-carrier protein] <=> 2-[(2R,5Z)-2-Carboxy-4-methylthiazol-5(2H)-ylidene]ethyl phosphate + Sulfur-carrier protein + 2 H2O (R10247, EC 2.8.1.10). Catalysed by thiazole synthase: NQ541_11120.
(5) 2-[(2R,5Z)-2-Carboxy-4-methylthiazol-5(2H)-ylidene]ethyl phosphate <=> 2-(2-Carboxy-4-methylthiazol-5-yl)ethyl phosphate. Reaction R09977. No gene is listed for this step.
(6) New starting compound: Aminoimidazole ribotide <=> 4-Amino-2-methyl-5-(phosphooxymethyl)pyrimidine. Aminoimidazole ribotide + S-Adenosyl-L-methionine <=> 4-Amino-2-methyl-5-(phosphooxymethyl)pyrimidine + 5'-Deoxyadenosine + L-Methionine + Formate + CO (R03472, EC 4.1.99.17). Catalysed by phosphomethylpyrimidine synthase: thiC (NQ541_10420).
(7) 4-Amino-2-methyl-5-(phosphooxymethyl)pyrimidine <=> 4-Amino-5-hydroxymethyl-2-methylpyrimidine diphosphate. ATP + 4-Amino-2-methyl-5-(phosphooxymethyl)pyrimidine <=> ADP + 4-Amino-5-hydroxymethyl-2-methylpyrimidine diphosphate (R04509, EC 2.7.4.7). Catalysed by hydroxymethylpyrimidine/phosphomethylpyrimidine kinase: thiD (NQ541_10425).
(8) 4-Amino-5-hydroxymethyl-2-methylpyrimidine diphosphate + 2-(2-Carboxy-4-methylthiazol-5-yl)ethyl phosphate <=> Thiamin monophosphate. Reaction R10712. No gene is listed for this step.
(9) Thiamin monophosphate <=> Thiamin diphosphate. Reaction R00617. No gene is listed for this step.

## Pimeloyl-ACP biosynthesis, BioC-BioH pathway, malonyl-ACP => pimeloyl-ACP (module M00572, partly present)
(1) Malonyl-[acyl-carrier protein] <=> Malonyl-[acp] methyl ester. Reaction R09543. No gene is listed for this step.
(2) Malonyl-[acp] methyl ester <=> 3-Ketoglutaryl-[acp] methyl ester. Malonyl-[acp] methyl ester + Malonyl-[acyl-carrier protein] <=> 3-Ketoglutaryl-[acp] methyl ester + CO2 + Acyl-carrier protein (R10115, EC 2.3.1.179). Catalysed by 3-oxoacyl-[acyl-carrier-protein] synthase II: fabF (NQ541_01875).
(3) 3-Ketoglutaryl-[acp] methyl ester <=> 3-Hydroxyglutaryl-[acp] methyl ester. 3-Ketoglutaryl-[acp] methyl ester + NADPH + H+ <=> 3-Hydroxyglutaryl-[acp] methyl ester + NADP+ (R10116, EC 1.1.1.100). Catalysed by 3-oxoacyl-[acyl-carrier protein] reductase: fabG (NQ541_01870), fabG (NQ541_02205).
(4) 3-Hydroxyglutaryl-[acp] methyl ester <=> Enoylglutaryl-[acp] methyl ester. 3-Hydroxyglutaryl-[acp] methyl ester <=> Enoylglutaryl-[acp] methyl ester + H2O (R10117, EC 4.2.1.59). Catalysed by 3-hydroxyacyl-[acyl-carrier-protein] dehydratase: fabZ (NQ541_01885).
(5) Enoylglutaryl-[acp] methyl ester <=> Glutaryl-[acp] methyl ester. Reaction R10118. No gene is listed for this step.
(6) Glutaryl-[acp] methyl ester <=> 3-Ketopimeloyl-[acp] methyl ester. Glutaryl-[acp] methyl ester + Malonyl-[acyl-carrier protein] <=> 3-Ketopimeloyl-[acp] methyl ester + CO2 + Acyl-carrier protein (R10119, EC 2.3.1.179). Catalysed by 3-oxoacyl-[acyl-carrier-protein] synthase II: fabF.
(7) 3-Ketopimeloyl-[acp] methyl ester <=> 3-Hydroxypimeloyl-[acp] methyl ester. 3-Ketopimeloyl-[acp] methyl ester + NADPH + H+ <=> 3-Hydroxypimeloyl-[acp] methyl ester + NADP+ (R10120, EC 1.1.1.100). Catalysed by 3-oxoacyl-[acyl-carrier protein] reductase: fabG.
(8) 3-Hydroxypimeloyl-[acp] methyl ester <=> Enoylpimeloyl-[acp] methyl ester. 3-Hydroxypimeloyl-[acp] methyl ester <=> Enoylpimeloyl-[acp] methyl ester + H2O (R10121, EC 4.2.1.59). Catalysed by 3-hydroxyacyl-[acyl-carrier-protein] dehydratase: fabZ.
(9) Enoylpimeloyl-[acp] methyl ester <=> Pimeloyl-[acyl-carrier protein] methyl ester. Reaction R10122. No gene is listed for this step.
(10) Pimeloyl-[acyl-carrier protein] methyl ester <=> Pimeloyl-[acyl-carrier protein]. Reaction R09725. No gene is listed for this step.

## Arginine biosynthesis, glutamate => acetylcitrulline => arginine (module M00845, partly present)
(1) L-Glutamate <=> N-Acetyl-L-glutamate. Reaction R00259 (argJ, NQ541_04015), as in step 1 of module M00028.
(2) N-Acetyl-L-glutamate <=> N-Acetyl-L-glutamate 5-phosphate. Reaction R02649 (argB), as in step 2 of module M00028.
(3) N-Acetyl-L-glutamate 5-phosphate <=> N-Acetyl-L-glutamate 5-semialdehyde. Reaction R03443 (argC), as in step 3 of module M00028.
(4) N-Acetyl-L-glutamate 5-semialdehyde <=> N-Acetylornithine. Reaction R02283 (NQ541_04030), as in step 4 of module M00028.
(5) N-Acetylornithine + Carbamoyl phosphate <=> N-Acetyl-L-citrulline. Reaction R07245. No gene is listed for this step.
(6) N-Acetyl-L-citrulline <=> L-Citrulline. Reaction R09107. No gene is listed for this step.
(7) L-Citrulline + L-Aspartate <=> N-(L-Arginino)succinate. ATP + L-Citrulline + L-Aspartate <=> AMP + Diphosphate + N-(L-Arginino)succinate (R01954, EC 6.3.4.5). Catalysed by argininosuccinate synthase: NQ541_03980.
(8) N-(L-Arginino)succinate <=> L-Arginine + Fumarate. N-(L-Arginino)succinate <=> Fumarate + L-Arginine (R01086, EC 4.3.2.1). Catalysed by argininosuccinate lyase: argH (NQ541_03560).

## Cobalamin biosynthesis, cobyrinate a,c-diamide => cobalamin (module M00122, partly present)
(1) Cob(II)yrinate a,c diamide <=> Adenosyl cobyrinate a,c diamide. 2 ATP + 2 Cob(II)yrinate a,c diamide + [Reduced NADPH---hemoprotein reductase] <=> 2 Triphosphate + 2 Adenosyl cobyrinate a,c diamide + [Oxidized NADPH---hemoprotein reductase] (R12184, EC 2.5.1.17). Catalysed by cob(I)alamin adenosyltransferase: NQ541_03640.
(2) Adenosyl cobyrinate a,c diamide <=> Adenosyl cobyrinate hexaamide. Adenosyl cobyrinate a,c diamide + 4 L-Glutamine + 4 ATP + 4 H2O <=> Adenosyl cobyrinate hexaamide + 4 L-Glutamate + 4 Orthophosphate + 4 ADP (R05225, EC 6.3.5.10). Catalysed by adenosylcobyric acid synthase: NQ541_03730.
(3) Adenosyl cobyrinate hexaamide <=> Adenosyl cobinamide. ATP + Adenosyl cobyrinate hexaamide + (R)-1-Aminopropan-2-ol <=> ADP + Orthophosphate + Adenosyl cobinamide (R07302, EC 6.3.1.10). Catalysed by adenosylcobinamide-phosphate synthase: cbiB (NQ541_03715).
(4) Adenosyl cobinamide <=> Adenosyl cobinamide phosphate. Reaction R05221 or R06558. No gene is listed for this step.
* Alternative to steps 3-4: Adenosyl cobyrinate hexaamide <=> Adenosyl cobinamide phosphate. Adenosyl cobyrinate hexaamide + D-1-Aminopropan-2-ol O-phosphate + ATP <=> Adenosyl cobinamide phosphate + ADP + Orthophosphate (R06529, EC 6.3.1.10). Catalysed by adenosylcobinamide-phosphate synthase: cbiB.
(5) Adenosyl cobinamide phosphate <=> Adenosine-GDP-cobinamide. Reaction R05222. No gene is listed for this step.
(6) New starting compound: Dimethylbenzimidazole <=> N1-(5-Phospho-alpha-D-ribosyl)-5,6-dimethylbenzimidazole. Nicotinate D-ribonucleotide + Dimethylbenzimidazole <=> Nicotinate + N1-(5-Phospho-alpha-D-ribosyl)-5,6-dimethylbenzimidazole + H+ (R04148, EC 2.4.2.21). Catalysed by nicotinate-nucleotide--dimethylbenzimidazole phosphoribosyltransferase: cobT (NQ541_03700).
(7) N1-(5-Phospho-alpha-D-ribosyl)-5,6-dimethylbenzimidazole <=> alpha-Ribazole. Reaction R04594. No gene is listed for this step.
(8) Adenosine-GDP-cobinamide + alpha-Ribazole <=> Cobamide coenzyme. Reaction R05223. No gene is listed for this step.

## Guanine ribonucleotide biosynthesis, IMP => GDP,GTP (module M00050, partly present)
(1) IMP <=> Xanthosine 5'-phosphate. IMP + NAD+ + H2O <=> Xanthosine 5'-phosphate + NADH + H+ (R01130, EC 1.1.1.205). Catalysed by IMP dehydrogenase: guaB (NQ541_08820).
(2) Xanthosine 5'-phosphate <=> GMP. ATP + Xanthosine 5'-phosphate + Ammonia <=> AMP + Diphosphate + GMP (R01230, EC 6.3.5.2). Catalysed by GMP synthase (glutamine-hydrolysing): guaA (NQ541_00940). Alternatively: ATP + Xanthosine 5'-phosphate + L-Glutamine + H2O <=> AMP + Diphosphate + GMP + L-Glutamate (R01231, EC 6.3.5.2). Catalysed by GMP synthase (glutamine-hydrolysing): guaA.
(3) GMP <=> GDP. ATP + GMP <=> ADP + GDP (R00332, EC 2.7.4.8). Catalysed by guanylate kinase: gmk (NQ541_06970).
(4) GDP <=> GTP. Reaction R00330. No gene is listed for this step.

## Fatty acid biosynthesis, initiation (module M00082, partly present)
(1) Acetyl-CoA <=> Malonyl-CoA. ATP + Acetyl-CoA + HCO3- <=> ADP + Orthophosphate + Malonyl-CoA (R00742, EC 6.4.1.2). Catalysed by acetyl-CoA carboxylase, biotin carboxylase subunit: NQ541_01890; acetyl-CoA carboxylase biotin carboxyl carrier protein: accB (NQ541_01880).
(2) Malonyl-CoA <=> Malonyl-[acyl-carrier protein]. Malonyl-CoA + Acyl-carrier protein <=> CoA + Malonyl-[acyl-carrier protein] (R01626, EC 2.3.1.39). Catalysed by [acyl-carrier-protein] S-malonyltransferase: fabD (NQ541_01865).
(3) From the substrate of step 1: Acetyl-CoA <=> Acetyl-[acyl-carrier protein]. Reaction R01624. No gene is listed for this step.
(4) Acetyl-[acyl-carrier protein] + Malonyl-[acyl-carrier protein] <=> Acetoacetyl-[acp]. Acetyl-[acyl-carrier protein] + Malonyl-[acyl-carrier protein] <=> Acetoacetyl-[acp] + CO2 + Acyl-carrier protein (R04355, EC 2.3.1.179). Catalysed by 3-oxoacyl-[acyl-carrier-protein] synthase II: fabF.
* Alternative to steps 3-4: Acetyl-CoA + Malonyl-[acyl-carrier protein] <=> Acetoacetyl-[acp]. Acetyl-CoA + Malonyl-[acyl-carrier protein] <=> Acetoacetyl-[acp] + CoA + CO2 (R10707, EC 2.3.1.180). Catalysed by 3-oxoacyl-[acyl-carrier-protein] synthase III: NQ541_01850.

## Tyrosine biosynthesis, chorismate => HPP => tyrosine (module M00025, partly present)
(1) Chorismate <=> Prephenate (R01715, EC 5.4.99.5). Catalysed by chorismate mutase / prephenate dehydratase: pheA (NQ541_06995).
(2) Prephenate <=> 3-(4-Hydroxyphenyl)pyruvate. Prephenate + NAD+ <=> 3-(4-Hydroxyphenyl)pyruvate + CO2 + NADH + H+ (R01728, EC 1.3.1.12). Catalysed by prephenate dehydrogenase: NQ541_03820.
(3) 3-(4-Hydroxyphenyl)pyruvate <=> L-Tyrosine. L-Tyrosine + 2-Oxoglutarate <=> 3-(4-Hydroxyphenyl)pyruvate + L-Glutamate (R00734, EC 2.6.1.1, 2.6.1.9). Catalysed by histidinol-phosphate aminotransferase: hisC; aspartate aminotransferase: NQ541_04365.

## C10-C20 isoprenoid biosynthesis, bacteria (module M00364, partly present)
(1) Dimethylallyl diphosphate + Isopentenyl diphosphate <=> Geranyl diphosphate. Dimethylallyl diphosphate + Isopentenyl diphosphate <=> Diphosphate + Geranyl diphosphate (R01658, EC 2.5.1.1). Catalysed by geranylgeranyl diphosphate synthase, type II: NQ541_05135.
(2) Geranyl diphosphate + Isopentenyl diphosphate <=> trans,trans-Farnesyl diphosphate. Geranyl diphosphate + Isopentenyl diphosphate <=> Diphosphate + trans,trans-Farnesyl diphosphate (R02003, EC 2.5.1.10). Catalysed by geranylgeranyl diphosphate synthase, type II: NQ541_05135.
(3) trans,trans-Farnesyl diphosphate + Isopentenyl diphosphate <=> Geranylgeranyl diphosphate. trans,trans-Farnesyl diphosphate + Isopentenyl diphosphate <=> Diphosphate + Geranylgeranyl diphosphate (R02061, EC 2.5.1.29). Catalysed by geranylgeranyl diphosphate synthase, type II: NQ541_05135.

## Adenine ribonucleotide biosynthesis, IMP => ADP,ATP (module M00049, partly present)
(1) IMP <=> N6-(1,2-Dicarboxyethyl)-AMP. GTP + IMP + L-Aspartate <=> GDP + Orthophosphate + N6-(1,2-Dicarboxyethyl)-AMP (R01135, EC 6.3.4.4). Catalysed by adenylosuccinate synthase: NQ541_04640.
(2) N6-(1,2-Dicarboxyethyl)-AMP <=> AMP. N6-(1,2-Dicarboxyethyl)-AMP <=> Fumarate + AMP (R01083, EC 4.3.2.2). Catalysed by adenylosuccinate lyase: purB.
(3) AMP <=> ADP. ATP + AMP <=> 2 ADP (R00127, EC 2.7.4.3). Catalysed by adenylate kinase: NQ541_02055.
(4) ADP <=> ATP. Reaction R00331. No gene is listed for this step.

## Pyrimidine ribonucleotide biosynthesis, UMP => UDP/UTP,CDP/CTP (module M00052, partly present)
(1) UMP <=> UDP. ATP + UMP <=> ADP + UDP (R00158, EC 2.7.4.22). Catalysed by uridylate kinase: pyrH (NQ541_08480).
(2) UDP <=> UTP. Reaction R00156. No gene is listed for this step.
(3) UTP <=> CTP. ATP + UTP + Ammonia <=> ADP + Orthophosphate + CTP (R00571, EC 6.3.4.2). Catalysed by CTP synthase: NQ541_08245. Alternatively: ATP + UTP + L-Glutamine + H2O <=> ADP + Orthophosphate + CTP + L-Glutamate (R00573, EC 6.3.4.2). Catalysed by CTP synthase: NQ541_08245.
(4) CTP <=> CDP. Reaction R00570. No gene is listed for this step.

## Polyamine biosynthesis, arginine => agmatine => putrescine => spermidine (module M00133, partly present)
(1) L-Arginine <=> Agmatine. L-Arginine <=> Agmatine + CO2 (R00566, EC 4.1.1.19). Catalysed by arginine decarboxylase: NQ541_01190.
(2) Agmatine <=> Putrescine. Agmatine + H2O <=> Putrescine + Urea (R01157, EC 3.5.3.11). Catalysed by agmatinase: speB (NQ541_01200).
(3) New starting compound: S-Adenosyl-L-methionine <=> S-Adenosylmethioninamine. Reaction R00178. No gene is listed for this step.
(4) S-Adenosylmethioninamine + Putrescine <=> Spermidine. S-Adenosylmethioninamine + Putrescine <=> 5'-Methylthioadenosine + Spermidine (R01920, EC 2.5.1.16). Catalysed by spermidine synthase: speE (NQ541_01195).

## Pantothenate biosynthesis, valine/L-aspartate => pantothenate (module M00119, partly present)
(1) L-Valine <=> 3-Methyl-2-oxobutanoic acid. Reaction R01214 (NQ541_01290), as in step 5 of module M00019.
(2) 3-Methyl-2-oxobutanoic acid <=> 2-Dehydropantoate. Reaction R01226. No gene is listed for this step.
(3) 2-Dehydropantoate <=> (R)-Pantoate. Reaction R02472. No gene is listed for this step.
(4) New starting compound: L-Aspartate <=> beta-Alanine. L-Aspartate <=> beta-Alanine + CO2 (R00489, EC 4.1.1.11). Catalysed by aspartate 1-decarboxylase: NQ541_02445.
(5) (R)-Pantoate + beta-Alanine <=> Pantothenate. ATP + (R)-Pantoate + beta-Alanine <=> AMP + Diphosphate + Pantothenate (R02473, EC 6.3.2.1). Catalysed by pantoate--beta-alanine ligase: panC (NQ541_02440).

## Isoleucine biosynthesis, pyruvate => 2-oxobutanoate (module M00535, partly present)
(1) Pyruvate <=> (R)-2-Methylmalate. Reaction R07399. No gene is listed for this step.
(2) (R)-2-Methylmalate <=> 2-Methylmaleate. (R)-2-Methylmalate <=> 2-Methylmaleate + H2O (R03896, EC 4.2.1.35). Catalysed by 3-isopropylmalate/(R)-2-methylmalate dehydratase large subunit: leuC; 3-isopropylmalate/(R)-2-methylmalate dehydratase small subunit: leuD.
(3) 2-Methylmaleate <=> D-erythro-3-Methylmalate. 2-Methylmaleate + H2O <=> D-erythro-3-Methylmalate (R03898, EC 4.2.1.35). Catalysed by 3-isopropylmalate/(R)-2-methylmalate dehydratase large subunit: leuC; 3-isopropylmalate/(R)-2-methylmalate dehydratase small subunit: leuD.
(4) D-erythro-3-Methylmalate <=> 2-Oxobutanoate. 2-Oxobutanoate + CO2 + NADH + H+ <=> D-erythro-3-Methylmalate + NAD+ (R00994, EC 1.1.1.85). Catalysed by 3-isopropylmalate dehydrogenase: leuB.

## Cysteine biosynthesis, methionine => cysteine (module M00609, partly present)
(1) L-Methionine <=> S-Adenosyl-L-methionine. Orthophosphate + Diphosphate + S-Adenosyl-L-methionine <=> ATP + L-Methionine + H2O (R00177, EC 2.5.1.6). Catalysed by S-adenosylmethionine synthetase: metK (NQ541_11100).
(2) S-Adenosyl-L-methionine <=> S-Adenosyl-L-homocysteine. Reaction R10404. No gene is listed for this step.
(3) S-Adenosyl-L-homocysteine <=> S-Ribosyl-L-homocysteine. S-Adenosyl-L-homocysteine + H2O <=> S-Ribosyl-L-homocysteine + Adenine (R00194, EC 3.2.2.9). Catalysed by adenosylhomocysteine nucleosidase: NQ541_07230.
(4) S-Ribosyl-L-homocysteine <=> L-Homocysteine. S-Ribosyl-L-homocysteine <=> (S)-4,5-Dihydroxypentane-2,3-dione + L-Homocysteine (R01291, EC 4.4.1.21). Catalysed by S-ribosylhomocysteine lyase: NQ541_10295.
(5) L-Homocysteine <=> L-Cystathionine. Reaction R10305. No gene is listed for this step.
(6) L-Cystathionine <=> L-Cysteine. Reaction R01001. No gene is listed for this step.

## Phosphatidylethanolamine (PE) biosynthesis, PA => PS => PE (module M00093, partly present)
(1) Phosphatidate <=> CDP-diacylglycerol. CTP + Phosphatidate <=> Diphosphate + CDP-diacylglycerol (R01799, EC 2.7.7.41). Catalysed by phosphatidate cytidylyltransferase: NQ541_08465.
(2) CDP-diacylglycerol <=> Phosphatidylserine. Reaction R01800. No gene is listed for this step.
(3) Phosphatidylserine <=> Phosphatidylethanolamine. Phosphatidylserine <=> Phosphatidylethanolamine + CO2 (R02055, EC 4.1.1.65). Catalysed by phosphatidylserine decarboxylase: NQ541_02325.

## Glycogen degradation, glycogen => glucose-6P (module M00855, partly present)
(1) Starch <=> D-Glucose 1-phosphate. Starch + Orthophosphate <=> Amylose + D-Glucose 1-phosphate (R02111, EC 2.4.1.1). Catalysed by glycogen phosphorylase: glgP (NQ541_03455), NQ541_12460; 4-alpha-glucanotransferase: malQ (NQ541_03460).
(2) D-Glucose 1-phosphate <=> D-Glucose 6-phosphate (R08639, EC 5.4.2.2). Catalysed by phosphoglucomutase: NQ541_11040.

## Further reactions
* Acetoacetyl-[acp] <=> (3R)-3-Hydroxybutanoyl-[acyl-carrier protein]. (3R)-3-Hydroxybutanoyl-[acyl-carrier protein] + NADP+ <=> Acetoacetyl-[acp] + NADPH + H+ (R04533, EC 1.1.1.100). Catalysed by 3-oxoacyl-[acyl-carrier protein] reductase: fabG.
* (3R)-3-Hydroxybutanoyl-[acyl-carrier protein] <=> But-2-enoyl-[acyl-carrier protein]. (3R)-3-Hydroxybutanoyl-[acyl-carrier protein] <=> But-2-enoyl-[acyl-carrier protein] + H2O (R04428, EC 4.2.1.59). Catalysed by 3-hydroxyacyl-[acyl-carrier-protein] dehydratase: fabZ.
* Butyryl-[acp] + Malonyl-[acyl-carrier protein] <=> 3-Oxohexanoyl-[acp]. Butyryl-[acp] + Malonyl-[acyl-carrier protein] <=> 3-Oxohexanoyl-[acp] + CO2 + Acyl-carrier protein (R04952, EC 2.3.1.179). Catalysed by 3-oxoacyl-[acyl-carrier-protein] synthase II: fabF.
* 3-Oxohexanoyl-[acp] <=> (3R)-3-Hydroxyhexanoyl-[acyl-carrier protein]. (3R)-3-Hydroxyhexanoyl-[acyl-carrier protein] + NADP+ <=> 3-Oxohexanoyl-[acp] + NADPH + H+ (R04953, EC 1.1.1.100). Catalysed by 3-oxoacyl-[acyl-carrier protein] reductase: fabG.
* (3R)-3-Hydroxyhexanoyl-[acyl-carrier protein] <=> trans-Hex-2-enoyl-[acp]. (3R)-3-Hydroxyhexanoyl-[acyl-carrier protein] <=> trans-Hex-2-enoyl-[acp] + H2O (R04954, EC 4.2.1.59). Catalysed by 3-hydroxyacyl-[acyl-carrier-protein] dehydratase: fabZ.
* Hexanoyl-[acp] + Malonyl-[acyl-carrier protein] <=> 3-Oxooctanoyl-[acp]. Hexanoyl-[acp] + Malonyl-[acyl-carrier protein] <=> 3-Oxooctanoyl-[acp] + CO2 + Acyl-carrier protein (R04957, EC 2.3.1.179). Catalysed by 3-oxoacyl-[acyl-carrier-protein] synthase II: fabF.
* 3-Oxooctanoyl-[acp] <=> (3R)-3-Hydroxyoctanoyl-[acyl-carrier protein]. (3R)-3-Hydroxyoctanoyl-[acyl-carrier protein] + NADP+ <=> 3-Oxooctanoyl-[acp] + NADPH + H+ (R04536, EC 1.1.1.100). Catalysed by 3-oxoacyl-[acyl-carrier protein] reductase: fabG.
* (3R)-3-Hydroxyoctanoyl-[acyl-carrier protein] <=> trans-Oct-2-enoyl-[acp]. (3R)-3-Hydroxyoctanoyl-[acyl-carrier protein] <=> trans-Oct-2-enoyl-[acp] + H2O (R04537, EC 4.2.1.59). Catalysed by 3-hydroxyacyl-[acyl-carrier-protein] dehydratase: fabZ.
* Octanoyl-[acp] + Malonyl-[acyl-carrier protein] <=> 3-Oxodecanoyl-[acp]. Octanoyl-[acp] + Malonyl-[acyl-carrier protein] <=> 3-Oxodecanoyl-[acp] + CO2 + Acyl-carrier protein (R04960, EC 2.3.1.179). Catalysed by 3-oxoacyl-[acyl-carrier-protein] synthase II: fabF.
* 3-Oxodecanoyl-[acp] <=> (3R)-3-Hydroxydecanoyl-[acyl-carrier protein]. (3R)-3-Hydroxydecanoyl-[acyl-carrier protein] + NADP+ <=> 3-Oxodecanoyl-[acp] + NADPH (R04534, EC 1.1.1.100). Catalysed by 3-oxoacyl-[acyl-carrier protein] reductase: fabG.
* (3R)-3-Hydroxydecanoyl-[acyl-carrier protein] <=> trans-Dec-2-enoyl-[acp]. (3R)-3-Hydroxydecanoyl-[acyl-carrier protein] <=> trans-Dec-2-enoyl-[acp] + H2O (R04535, EC 4.2.1.59). Catalysed by 3-hydroxyacyl-[acyl-carrier-protein] dehydratase: fabZ.
* Decanoyl-[acp] + Malonyl-[acyl-carrier protein] <=> 3-Oxododecanoyl-[acp]. Decanoyl-[acp] + Malonyl-[acyl-carrier protein] <=> 3-Oxododecanoyl-[acp] + CO2 + Acyl-carrier protein (R04963, EC 2.3.1.179). Catalysed by 3-oxoacyl-[acyl-carrier-protein] synthase II: fabF.
* 3-Oxododecanoyl-[acp] <=> (3R)-3-Hydroxydodecanoyl-[acyl-carrier protein]. (3R)-3-Hydroxydodecanoyl-[acyl-carrier protein] + NADP+ <=> 3-Oxododecanoyl-[acp] + NADPH + H+ (R04964, EC 1.1.1.100). Catalysed by 3-oxoacyl-[acyl-carrier protein] reductase: fabG.
* (3R)-3-Hydroxydodecanoyl-[acyl-carrier protein] <=> trans-Dodec-2-enoyl-[acp]. (3R)-3-Hydroxydodecanoyl-[acyl-carrier protein] <=> trans-Dodec-2-enoyl-[acp] + H2O (R04965, EC 4.2.1.59). Catalysed by 3-hydroxyacyl-[acyl-carrier-protein] dehydratase: fabZ.
* Dodecanoyl-[acyl-carrier protein] + Malonyl-[acyl-carrier protein] <=> 3-Oxotetradecanoyl-[acp]. Dodecanoyl-[acyl-carrier protein] + Malonyl-[acyl-carrier protein] <=> 3-Oxotetradecanoyl-[acp] + CO2 + Acyl-carrier protein (R04726, EC 2.3.1.179). Catalysed by 3-oxoacyl-[acyl-carrier-protein] synthase II: fabF.
* 3-Oxotetradecanoyl-[acp] <=> (3R)-3-Hydroxytetradecanoyl-[acyl-carrier protein]. (3R)-3-Hydroxytetradecanoyl-[acyl-carrier protein] + NADP+ <=> 3-Oxotetradecanoyl-[acp] + NADPH + H+ (R04566, EC 1.1.1.100). Catalysed by 3-oxoacyl-[acyl-carrier protein] reductase: fabG.
* (3R)-3-Hydroxytetradecanoyl-[acyl-carrier protein] <=> trans-Tetradec-2-enoyl-[acp]. (3R)-3-Hydroxytetradecanoyl-[acyl-carrier protein] <=> trans-Tetradec-2-enoyl-[acp] + H2O (R04568, EC 4.2.1.59). Catalysed by 3-hydroxyacyl-[acyl-carrier-protein] dehydratase: fabZ.
* Tetradecanoyl-[acp] + Malonyl-[acyl-carrier protein] <=> 3-Oxohexadecanoyl-[acp]. Tetradecanoyl-[acp] + Malonyl-[acyl-carrier protein] <=> 3-Oxohexadecanoyl-[acp] + CO2 + Acyl-carrier protein (R04968, EC 2.3.1.179). Catalysed by 3-oxoacyl-[acyl-carrier-protein] synthase II: fabF.
* 3-Oxohexadecanoyl-[acp] <=> (3R)-3-Hydroxypalmitoyl-[acyl-carrier protein]. (3R)-3-Hydroxypalmitoyl-[acyl-carrier protein] + NADP+ <=> 3-Oxohexadecanoyl-[acp] + NADPH + H+ (R04543, EC 1.1.1.100). Catalysed by 3-oxoacyl-[acyl-carrier protein] reductase: fabG.
* (3R)-3-Hydroxypalmitoyl-[acyl-carrier protein] <=> trans-Hexadec-2-enoyl-[acp]. (3R)-3-Hydroxypalmitoyl-[acyl-carrier protein] <=> trans-Hexadec-2-enoyl-[acp] + H2O (R04544, EC 4.2.1.59). Catalysed by 3-hydroxyacyl-[acyl-carrier-protein] dehydratase: fabZ.
* Acetaldehyde <=> Acetyl-CoA. Acetaldehyde + CoA + NAD+ <=> Acetyl-CoA + NADH + H+ (R00228, EC 1.2.1.10). Catalysed by acetaldehyde dehydrogenase / alcohol dehydrogenase: adhE (NQ541_02100).
* Acetyl-CoA <=> Pyruvate. 2 Reduced ferredoxin + Acetyl-CoA + CO2 + 2 H+ <=> 2 Oxidized ferredoxin + Pyruvate + CoA (R01196, EC 1.2.7.1). Catalysed by pyruvate-ferredoxin/flavodoxin oxidoreductase: nifJ (NQ541_09645).
* Acetyl-CoA <=> Pyruvate. Pyruvate + CoA + Oxidized flavodoxin <=> Acetyl-CoA + CO2 + Reduced flavodoxin (R10866, EC 1.2.8.1). Catalysed by pyruvate-ferredoxin/flavodoxin oxidoreductase: nifJ.
* Pyruvate <=> Phosphoenolpyruvate. ATP + Pyruvate + Orthophosphate <=> AMP + Phosphoenolpyruvate + Diphosphate (R00206, EC 2.7.9.1). Catalysed by pyruvate, orthophosphate dikinase: ppdK (NQ541_02480).
* 2-Oxoglutarate <=> L-Glutamate. L-Glutamate + NADP+ + H2O <=> 2-Oxoglutarate + Ammonia + NADPH + H+ (R00248, EC 1.4.1.13, 1.4.1.4). Catalysed by glutamate dehydrogenase (NADP+): gdhA (NQ541_05205); glutamate synthase (NADPH) large chain: gltB (NQ541_08760); glutamate synthase (NADPH) small chain: gltA (NQ541_06630), NQ541_08755.
* D-Erythrose 4-phosphate + Glycerone phosphate <=> Sedoheptulose 1,7-bisphosphate. Sedoheptulose 1,7-bisphosphate <=> Glycerone phosphate + D-Erythrose 4-phosphate (R01829, EC 4.1.2.13). Catalysed by fructose-bisphosphate aldolase, class II: fba.
* 7,8-Dihydroneopterin <=> 6-(Hydroxymethyl)-7,8-dihydropterin. 7,8-Dihydroneopterin <=> Glycolaldehyde + 6-(Hydroxymethyl)-7,8-dihydropterin (R03504, EC 4.1.2.25). Catalysed by dihydroneopterin aldolase / 2-amino-4-hydroxy-6-hydroxymethyldihydropteridine diphosphokinase: folK (NQ541_03805).
* 6-(Hydroxymethyl)-7,8-dihydropterin <=> 6-Hydroxymethyl-7,8-dihydropterin diphosphate. ATP + 6-(Hydroxymethyl)-7,8-dihydropterin <=> AMP + 6-Hydroxymethyl-7,8-dihydropterin diphosphate (R03503, EC 2.7.6.3). Catalysed by dihydroneopterin aldolase / 2-amino-4-hydroxy-6-hydroxymethyldihydropteridine diphosphokinase: folK.
* 6-(Hydroxymethyl)-7,8-dihydropterin <=> Dihydropteroate. 6-(Hydroxymethyl)-7,8-dihydropterin + 4-Aminobenzoate <=> Dihydropteroate + H2O (R03066, EC 2.5.1.15). Catalysed by dihydropteroate synthase: folP (NQ541_03800).
* 6-Hydroxymethyl-7,8-dihydropterin diphosphate <=> Dihydropteroate. 6-Hydroxymethyl-7,8-dihydropterin diphosphate + 4-Aminobenzoate <=> Diphosphate + Dihydropteroate (R03067, EC 2.5.1.15). Catalysed by dihydropteroate synthase: folP.
